A KEGG organism pathway
Organism: Wolbachia endosymbiont of Corcyra cephalonica (Prokaryotes > Bacteria > Alphaproteobacteria > Wolbachia)
The steps and any description are KEGG's general ones. This genome's genes are matched to them by orthology.

[Reaction sequence 1 (genes listed for only part of it)]
(1) Acetyl-CoA => Pyruvate. Reaction R01196 or R10866. No gene is listed for this step.
(2) Pyruvate => Phosphoenolpyruvate. ATP + Pyruvate + Orthophosphate <=> AMP + Phosphoenolpyruvate + Diphosphate (R00206, EC 2.7.9.1). Catalysed by pyruvate, orthophosphate dikinase: ppdK (LOK48_01545).
(3) Phosphoenolpyruvate => Oxaloacetate. Reaction R00345. No gene is listed for this step.
(4) Oxaloacetate => (S)-Malate. (S)-Malate + NAD+ <=> Oxaloacetate + NADH + H+ (R00342, EC 1.1.1.37). Catalysed by malate dehydrogenase: mdh (LOK48_05150).
(5) (S)-Malate <=> Fumarate. (S)-Malate <=> Fumarate + H2O (R01082, EC 4.2.1.2). Catalysed by fumarate hydratase, class II: fumC (LOK48_01015).
(6) Fumarate <=> Succinate. Quinone + Succinate <=> Hydroquinone + Fumarate (R02164, EC 1.3.5.1). Catalysed by succinate dehydrogenase flavoprotein subunit: sdhA (LOK48_02840); succinate dehydrogenase iron-sulfur subunit: LOK48_04590; succinate dehydrogenase cytochrome b subunit: sdhC (LOK48_05395); succinate dehydrogenase membrane anchor subunit: sdhD (LOK48_05400).
(7) Succinate => Succinyl-CoA. ATP + Succinate + CoA <=> ADP + Orthophosphate + Succinyl-CoA (R00405, EC 6.2.1.5). Catalysed by succinyl-CoA synthetase alpha subunit: sucD (LOK48_03125); succinyl-CoA synthetase beta subunit: sucC (LOK48_03130).
(8) Succinyl-CoA => 2-Oxoglutarate. Reaction R01197. No gene is listed for this step.
(9) 2-Oxoglutarate => Isocitrate. Isocitrate + NADP+ <=> 2-Oxoglutarate + CO2 + NADPH + H+ (R00267, EC 1.1.1.42). Catalysed by isocitrate dehydrogenase: icd (LOK48_04755).
(10) Isocitrate => cis-Aconitate. Isocitrate <=> cis-Aconitate + H2O (R01900, EC 4.2.1.3). Catalysed by aconitate hydratase: acnA (LOK48_05505).
(11) cis-Aconitate => Citrate. Citrate <=> cis-Aconitate + H2O (R01325, EC 4.2.1.3). Catalysed by aconitate hydratase: acnA.
(12) Citrate => (3S)-Citryl-CoA. Reaction R01322. No gene is listed for this step.
(13) (3S)-Citryl-CoA => Oxaloacetate + Acetyl-CoA. Reaction R00354. No gene is listed for this step.

[Further reactions]
  10-Formyltetrahydrofolate => 5,10-Methenyltetrahydrofolate. 5,10-Methenyltetrahydrofolate + H2O <=> 10-Formyltetrahydrofolate + H+ (R01655, EC 3.5.4.9). Catalysed by methylenetetrahydrofolate dehydrogenase (NADP+) / methenyltetrahydrofolate cyclohydrolase: folD (LOK48_03920).
  5,10-Methenyltetrahydrofolate => 5,10-Methylenetetrahydrofolate. 5,10-Methylenetetrahydrofolate + NADP+ <=> 5,10-Methenyltetrahydrofolate + NADPH (R01220, EC 1.5.1.5). Catalysed by methylenetetrahydrofolate dehydrogenase (NADP+) / methenyltetrahydrofolate cyclohydrolase: folD.

Name of this pathway: Carbon fixation pathways in prokaryotes - Wolbachia endosymbiont of Corcyra cephalonica
KEGG pathway wee00720
Class: Metabolism > Energy metabolism
